Tryptophan metabolism in an organism or community that the file does not name
Subsystem of SRR9275007.asm1 (Gibbons-Lab/2021_microbiome_course_data), a genome-scale metabolic model of an organism or community that the file does not name. It holds 3 reactions and 5 genes.
The model file names no subsystems; reactions are grouped by the subsystem or pathway that their identifiers have in BiGG, VMH, KEGG or MetaCyc, so a group may be only a fragment of its pathway.

reaction | equation | compartment | EC | gene rule | PMID
Aldehyde dehydrogenase (indole-3-acetaldehyde, NAD) | H2O + Indole 3 acetaldehyde + NAD+ => 2 H+ + Indole 3 acetate + NADH | cytosol | 1.2.1.3 | k141_46_31 | -
ODH2E | 2 Oxoadipate + CoA + NAD+ => CO2 + Glutaryl-CoA mitochondria + NADH | cytosol | - | - | -
Tryptophan transaminase | 2-Oxoglutarate + L-Tryptophan <=> L-Glutamate + Indolepyruvate | cytosol | 2.6.1.27 | k141_21_34 or k141_29_15 or k141_46_12 or k141_51_42 | -